Pathway: Lysine degradation - Acidovorax sp. FHTAMBA
KEGG pathway acix00310
Organism: Acidovorax sp. FHTAMBA (Prokaryotes > Bacteria > Betaproteobacteria > Acidovorax)
The steps and any description are KEGG's general ones. This genome's genes are matched to them by orthology.
Only part of this genome's gene assignments is listed here.
Class: Metabolism > Amino acid metabolism

Reactions:
- [Dihydrolipoyllysine-residue succinyltransferase] S-glutaryldihydrolipoyllysine => Glutaryl-CoA. Glutaryl-CoA + Enzyme N6-(dihydrolipoyl)lysine <=> CoA + [Dihydrolipoyllysine-residue succinyltransferase] S-glutaryldihydrolipoyllysine (R02571, EC 2.3.1.61). Catalysed by 2-oxoglutarate dehydrogenase E2 component (dihydrolipoamide succinyltransferase): odhB (AAFF19_12730).
- Enzyme N6-(dihydrolipoyl)lysine => Enzyme N6-(lipoyl)lysine. Enzyme N6-(dihydrolipoyl)lysine + NAD+ <=> Enzyme N6-(lipoyl)lysine + NADH + H+ (R07618, EC 1.8.1.4). Catalysed by dihydrolipoyl dehydrogenase: lpdA (AAFF19_12735), lpdA (AAFF19_13750).
